One subsystem of AGORA2 Staphylococcus aureus M0363, a genome-scale metabolic model of Staphylococcus aureus M0363, version 2.01: 183 reactions and 144 genes (part 2 of 2).

87. Glycyl-L-phenylalanine transport via ABC system
   ATP [cytosol] + Glycylphenylalanine [extracellular space] + H2O [cytosol] → ADP [cytosol] + Glycylphenylalanine [cytosol] + H+ [cytosol] + phosphate [cytosol]
   Genes: (UGY_RS08210 or UGY_RS08230) or (UGY_RS08200 or UGY_RS08240) or (UGY_RS08225 or UGY_RS08205) or UGY_RS15845 or (UGY_RS08215 or UGY_RS08220 or UGY_RS04685)

88. Glycyl-L-proline transport via ABC system
   ATP [cytosol] + Glycylproline [extracellular space] + H2O [cytosol] → ADP [cytosol] + Glycylproline [cytosol] + H+ [cytosol] + phosphate [cytosol]
   Genes: (UGY_RS08230 or UGY_RS08210) or (UGY_RS08240 or UGY_RS08200) or (UGY_RS08205 or UGY_RS08225) or UGY_RS15845 or (UGY_RS04685 or UGY_RS08220 or UGY_RS08215)

89. Glycyl-L-tyrosine transport via ABC system
   ATP [cytosol] + Glycyl-L-tyrosine [extracellular space] + H2O [cytosol] → ADP [cytosol] + Glycyl-L-tyrosine [cytosol] + H+ [cytosol] + phosphate [cytosol]
   Genes: (UGY_RS08210 or UGY_RS08230) or (UGY_RS08200 or UGY_RS08240) or (UGY_RS08205 or UGY_RS08225) or UGY_RS15845 or (UGY_RS08215 or UGY_RS04685 or UGY_RS08220)

90. Glycine Reversible Transport via Proton Symport
   Glycine [extracellular space] + H+ [extracellular space] ⇌ Glycine [cytosol] + H+ [cytosol]
   Genes: 1158525.3.1596_7.peg or 1158525.3.2317_7.peg

91. H2O Transport via Diffusion
   H2O [extracellular space] ⇌ H2O [cytosol]

92. h2s transport (diffusion)
   Hydrogen sulfide [extracellular space] ⇌ Hydrogen sulfide [cytosol]

93. Heme transport via ABC system, EC 3.6.3.41
   ATP [cytosol] + H2O [cytosol] + Protoheme [extracellular space] → ADP [cytosol] + H+ [cytosol] + Protoheme [cytosol] + phosphate [cytosol]
   Genes: (UGY_RS08760 or UGY_RS14445) and UGY_RS14440 and UGY_RS14435

94. Mercury (Hg+2) ABC transporter
   ATP [cytosol] + H2O [cytosol] + Hg2+ [cytosol] → ADP [cytosol] + H+ [cytosol] + Hg2+ [extracellular space] + phosphate [cytosol]
   Genes: UGY_RS16285

95. Transport of L-Histidine by Y+ Transporter
   L-histidine [cytosol] ⇌ L-histidine [extracellular space]
   Genes: 1158525.3.2196_16.peg

96. L-isoleucine reversible transport via proton symport
   H+ [extracellular space] + L-isoleucine [extracellular space] ⇌ H+ [cytosol] + L-isoleucine [cytosol]
   Genes: UGY_RS10595 or UGY_RS04440 or UGY_RS05020

97. Transport of L-Isoleucine  via Sodium Symport
   L-isoleucine [extracellular space] + Sodium [extracellular space] → L-isoleucine [cytosol] + Sodium [cytosol]
   Genes: 1158525.3.187_27.peg

98. Inosine Transport in via Proton Symport, Reversible
   H+ [extracellular space] + Inosine [extracellular space] ⇌ H+ [cytosol] + Inosine [cytosol]
   Genes: UGY_RS06020

99. Lactose transport via PEP:Pyr PTS, EC 2.8.3.1
   Lactose [extracellular space] + Phosphoenolpyruvate [cytosol] → Lactose 6-phosphate [cytosol] + Pyruvate [cytosol]
   Genes: UGY_RS14510 or UGY_RS14515 or UGY_RS14510

100. L-leucine reversible transport via proton symport
   H+ [extracellular space] + L-leucine [extracellular space] ⇌ H+ [cytosol] + L-leucine [cytosol]
   Genes: UGY_RS10595 or UGY_RS04440 or UGY_RS05020

101. Transport of L-Leucine via Sodium Symport
   L-leucine [extracellular space] + Sodium [extracellular space] → L-leucine [cytosol] + Sodium [cytosol]
   Genes: 1158525.3.187_27.peg

102. L-lysine transport out via proton antiport (cytoplasm to extracellular)
   H+ [extracellular space] + L-lysine [cytosol] → H+ [cytosol] + L-lysine [extracellular space]
   Genes: UGY_RS07400

103. L-Lactate Reversible Transport via Proton Symport
   H+ [extracellular space] + L-lactate [extracellular space] ⇌ H+ [cytosol] + L-lactate [cytosol]
   Genes: UGY_RS17510 or UGY_RS15355

104. na1[c]/malate symporter
   L-malate [extracellular space] + Sodium [extracellular space] ⇌ L-malate [cytosol] + Sodium [cytosol]
   Genes: UGY_RS16960

105. L-malate reversible transport via proton symport
   H+ [extracellular space] + L-malate [extracellular space] ⇌ H+ [cytosol] + L-malate [cytosol]
   Genes: UGY_RS16960

106. maltohexaose transport via ABC system
   ATP [cytosol] + H2O [cytosol] + Maltohexaose [extracellular space] → ADP [cytosol] + H+ [cytosol] + Maltohexaose [cytosol] + phosphate [cytosol]
   Genes: UGY_RS04580 or UGY_RS04585 or UGY_RS04570 or UGY_RS04575

107. Maltotriose transport via ABC system, EC 3.6.3
   ATP [cytosol] + H2O [cytosol] + maltotriose [extracellular space] → ADP [cytosol] + H+ [cytosol] + maltotriose [cytosol] + phosphate [cytosol]
   Genes: UGY_RS04585 and UGY_RS04580 and UGY_RS04575 and UGY_RS04570

108. maltose transport via ABC system, EC 3.6.3.19
   ATP [cytosol] + H2O [cytosol] + Maltose [extracellular space] → ADP [cytosol] + H+ [cytosol] + Maltose [cytosol] + phosphate [cytosol]
   Genes: UGY_RS04570 or UGY_RS04570 or (UGY_RS04575 and UGY_RS04580 and UGY_RS04585)

109. maltose transport via PEP:Pyr PTS
   Maltose [extracellular space] + Phosphoenolpyruvate [cytosol] → Maltose 6-phosphate [cytosol] + Pyruvate [cytosol]
   Genes: UGY_RS08990 and UGY_RS04710 and unknown gene and UGY_RS04710

110. Mannose-6-phosphate transport via phosphate antiport
   D-Mannose 6-phosphate [extracellular space] + 2 phosphate [cytosol] → D-Mannose 6-phosphate [cytosol] + 2 phosphate [extracellular space]
   Genes: UGY_RS04610

111. mannose transport via ABC transporter
   ATP [cytosol] + H2O [cytosol] + D-Mannose [extracellular space] → ADP [cytosol] + H+ [cytosol] + D-Mannose [cytosol] + phosphate [cytosol]

112. D-mannose transport via PEP:Pyr PTS
   D-Mannose [extracellular space] + Phosphoenolpyruvate [cytosol] → D-Mannose 6-phosphate [cytosol] + Pyruvate [cytosol]
   Genes: UGY_RS08990 and UGY_RS16700 and UGY_RS16700 and unknown gene and UGY_RS16700

113. L-methionyl-L-alanine transport via ABC system
   ATP [cytosol] + H2O [cytosol] + L-methionyl-L-alanine [extracellular space] → ADP [cytosol] + H+ [cytosol] + L-methionyl-L-alanine [cytosol] + phosphate [cytosol]
   Genes: (UGY_RS08230 or UGY_RS08210) or (UGY_RS08240 or UGY_RS08200) or (UGY_RS08205 or UGY_RS08225) or UGY_RS15845 or (UGY_RS08220 or UGY_RS04685 or UGY_RS08215)

114. D-methionine transport via ABC system
   ATP [cytosol] + H2O [cytosol] + D-Methionine [extracellular space] → ADP [cytosol] + H+ [cytosol] + D-Methionine [cytosol] + phosphate [cytosol]
   Genes: unknown gene and (UGY_RS07470 or UGY_RS05650) and (UGY_RS07465 or UGY_RS05645)

115. L-methionine S-oxide transport via ABC system
   ATP [cytosol] + H2O [cytosol] + L-Methionine Sulfoxide [extracellular space] → ADP [cytosol] + H+ [cytosol] + L-Methionine Sulfoxide [cytosol] + phosphate [cytosol]
   Genes: (UGY_RS05645 or UGY_RS07465) and unknown gene and (UGY_RS07470 or UGY_RS05650)

116. L-methionine R-oxide transport via ABC system
   ATP [cytosol] + H2O [cytosol] + L-methionine-R-sulfoxide [extracellular space] → ADP [cytosol] + H+ [cytosol] + L-methionine-R-sulfoxide [cytosol] + phosphate [cytosol]
   Genes: (UGY_RS07465 or UGY_RS05645) and (UGY_RS05650 or UGY_RS07470) and unknown gene

117. L-methionine transport via ABC system
   ATP [cytosol] + H2O [cytosol] + L-methionine [extracellular space] → ADP [cytosol] + H+ [cytosol] + L-methionine [cytosol] + phosphate [cytosol]
   Genes: 1158525.3.2560_28.peg or 1158525.3.2562_26.peg or 1158525.3.319_23.peg or 1158525.3.320_23.peg or 1158525.3.322_25.peg or 1158525.3.672_23.peg

118. L-methionine reversible transport via proton symport
   H+ [extracellular space] + L-methionine [extracellular space] ⇌ H+ [cytosol] + L-methionine [cytosol]
   Genes: 1158525.3.2206.peg

119. Menaquinone Secretion/ Uptake (Menaquinone 8)
   Menaquinone 8 [cytosol] ⇌ Menaquinone 8 [extracellular space]

120. mannitol transport via PEP:Pyr PTS
   D-Mannitol [extracellular space] + Phosphoenolpyruvate [cytosol] → D-Mannitol 1-phosphate [cytosol] + Pyruvate [cytosol]
   Genes: UGY_RS08990 and UGY_RS14305 and UGY_RS14295 and unknown gene and UGY_RS14295

121. manganese transport via ABC system, EC 3.6.3.35
   ATP [cytosol] + H2O [cytosol] + Mn2+ [extracellular space] → ADP [cytosol] + H+ [cytosol] + Mn2+ [cytosol] + phosphate [cytosol]
   Genes: unknown gene and UGY_RS06565 and UGY_RS06560 and UGY_RS06570

122. manganese transport in via proton symport
   H+ [extracellular space] + Mn2+ [extracellular space] → H+ [cytosol] + Mn2+ [cytosol]
   Genes: UGY_RS09095

123. Menaquinone 7 secretion
   Menaquinone 7 [cytosol] → Menaquinone 7 [extracellular space]

124. Nicotinic acid transport by proton symport reversible
   H+ [cytosol] + Nicotinate [cytosol] ⇌ H+ [extracellular space] + Nicotinate [extracellular space]

125. sodium transport out via proton antiport
   H+ [extracellular space] + Sodium [cytosol] → H+ [cytosol] + Sodium [extracellular space]
   Genes: (UGY_RS06550 or UGY_RS15710 or UGY_RS08310) or ((UGY_RS06550 or UGY_RS15710 or UGY_RS08310) and UGY_RS15025)

126. Nicotinamide transport by proton symport reversible
   H+ [cytosol] + Nicotinamide [cytosol] ⇌ H+ [extracellular space] + Nicotinamide [extracellular space]

127. Transport of Ammonium ion, EC 3.2.1.18
   Ammonium [extracellular space] ⇌ Ammonium [cytosol]

128. nickel transport via ABC system, EC 3.6.3.24
   ATP [cytosol] + H2O [cytosol] + nickel [extracellular space] → ADP [cytosol] + H+ [cytosol] + nickel [cytosol] + phosphate [cytosol]
   Genes: UGY_RS16975

129. nitrate transport in via proton symport
   H+ [extracellular space] + Nitrate [extracellular space] → H+ [cytosol] + Nitrate [cytosol]
   Genes: UGY_RS15455

130. nitrate transport in via nitrite antiport
   Nitrite [cytosol] + Nitrate [extracellular space] → Nitrite [extracellular space] + Nitrate [cytosol]
   Genes: 1158525.3.2268_15.peg

131. O2 transport in via diffusion
   O2 [extracellular space] → O2 [cytosol]

132. Lead (Pb+2) ABC transporter
   ATP [cytosol] + H2O [cytosol] + Lead [cytosol] → ADP [cytosol] + H+ [cytosol] + Lead [extracellular space] + phosphate [cytosol]
   Genes: UGY_RS16285

133. pimelate transport via diffusion, reversible
   Pimelate [extracellular space] ⇌ Pimelate [cytosol]

134. phosphate transport via ABC system, EC 3.6.3.27
   ATP [cytosol] + H2O [cytosol] + phosphate [extracellular space] → ADP [cytosol] + H+ [cytosol] + 2 phosphate [cytosol]
   Genes: UGY_RS10495 and UGY_RS10500 and UGY_RS10505 and UGY_RS10510

135. PIt6b irreversible
   H+ [extracellular space] + phosphate [extracellular space] → H+ [cytosol] + phosphate [cytosol]
   Genes: UGY_RS06720

136. PIt7ir
   3 Sodium [extracellular space] + phosphate [extracellular space] → 3 Sodium [cytosol] + phosphate [cytosol]
   Genes: UGY_RS17485

137. Pantothenate sodium symporter
   Sodium [extracellular space] + (R)-Pantothenate [extracellular space] → Sodium [cytosol] + (R)-Pantothenate [cytosol]
   Genes: 1158525.3.1798_1.peg

138. Diphosphate export via proton symport
   H+ [cytosol] + Diphosphate [cytosol] → H+ [extracellular space] + Diphosphate [extracellular space]
   Genes: UGY_RS06720

139. Transport of Proline via Pat4
   L-proline [extracellular space] ⇌ L-proline [cytosol]
   Genes: UGY_RS06280

140. L proline transport in via proton symport
   H+ [extracellular space] + L-proline [extracellular space] → H+ [cytosol] + L-proline [cytosol]
   Genes: UGY_RS06280

141. Na+/Proline-L Symporter
   Sodium [extracellular space] + L-proline [extracellular space] → Sodium [cytosol] + L-proline [cytosol]
   Genes: UGY_RS13165

142. Putrescine-ABC transport, EC 3.6.3.31
   ATP [cytosol] + H2O [cytosol] + Putrescine [extracellular space] → ADP [cytosol] + H+ [cytosol] + phosphate [cytosol] + Putrescine [cytosol]
   Genes: unknown genes and UGY_RS09080 and unknown gene and UGY_RS09075 and UGY_RS09065 and UGY_RS09070

143. riboflavin transport in via proton symport reversible
   H+ [extracellular space] + Riboflavin [extracellular space] ⇌ H+ [cytosol] + Riboflavin [cytosol]
   Genes: UGY_RS10960

144. salicin transport via PEP:Pyr PTS
   Phosphoenolpyruvate [cytosol] + Salicin [extracellular space] → Pyruvate [cytosol] + Salicin 6-phosphate [cytosol]
   Genes: unknown gene and UGY_RS08990 and unknown genes

145. D sorbitol transport via PEPPyr PTS
   Phosphoenolpyruvate [cytosol] + D-glucitol [extracellular space] → Pyruvate [cytosol] + D-Sorbitol 6-phosphate [cytosol]
   Genes: unknown genes and UGY_RS08990 and unknown gene

146. L-serine reversible transport via proton symport
   H+ [extracellular space] + L-serine [extracellular space] ⇌ H+ [cytosol] + L-serine [cytosol]
   Genes: UGY_RS11980 or UGY_RS15705

147. Siroheme transport via ABC system
   ATP [cytosol] + H2O [cytosol] + Siroheme [extracellular space] → ADP [cytosol] + H+ [cytosol] + phosphate [cytosol] + Siroheme [cytosol]

148. sulfate transport in via proton symport
   H+ [extracellular space] + sulfate [extracellular space] ⇌ H+ [cytosol] + sulfate [cytosol]

149. spermidine transport via ABC system, EC 3.6.3.31
   ATP [cytosol] + H2O [cytosol] + Spermidine [extracellular space] → ADP [cytosol] + H+ [cytosol] + phosphate [cytosol] + Spermidine [cytosol]
   Genes: UGY_RS09080 and unknown genes and UGY_RS09070 and UGY_RS09065 and unknown gene and UGY_RS09075

150. succinate transport via proton symport
   H+ [extracellular space] + Succinate [extracellular space] ⇌ H+ [cytosol] + Succinate [cytosol]

151. sucrose transport via PEP:Pyr PTS, EC 2.7.1.69
   Phosphoenolpyruvate [cytosol] + Sucrose [extracellular space] → Pyruvate [cytosol] + Sucrose 6-phosphate [cytosol]
   Genes: unknown gene and UGY_RS15410 and UGY_RS15410 and UGY_RS08990

152. Thymidine Transport in via Proton Symport Reversible
   H+ [extracellular space] + Thymidine [extracellular space] ⇌ H+ [cytosol] + Thymidine [cytosol]
   Genes: UGY_RS06020

153. Thymidine Transport in via Sodium Symport
   Sodium [extracellular space] + Thymidine [extracellular space] → Sodium [cytosol] + Thymidine [cytosol]
   Genes: UGY_RS05055

154. thiamine transport via ABC system
   ATP [cytosol] + H2O [cytosol] + Thiamin [extracellular space] → ADP [cytosol] + H+ [cytosol] + phosphate [cytosol] + Thiamin [cytosol]

155. Thiamine Transport in via Proton Antiport
   H+ [cytosol] + Thiamin [extracellular space] ⇌ H+ [extracellular space] + Thiamin [cytosol]

156. Trimethylamine N-oxide transport via proton symport, reversible
   H+ [extracellular space] + Trimethylamine N-oxide [extracellular space] ⇌ H+ [cytosol] + Trimethylamine N-oxide [cytosol]

157. Trimethylamine transport via proton symport, reversible
   H+ [extracellular space] + trimethylamine [extracellular space] ⇌ H+ [cytosol] + trimethylamine [cytosol]

158. trehalose transport via PEP:Pyr PTS, EC 2.7.1.69
   Phosphoenolpyruvate [cytosol] + Trehalose [extracellular space] → Pyruvate [cytosol] + alpha,alpha-Trehalose 6-phosphate [cytosol]
   Genes: UGY_RS05705 and unknown gene and UGY_RS05705 and UGY_RS08990

159. uracil transport in via proton symport
   H+ [extracellular space] + uracil [extracellular space] → H+ [cytosol] + uracil [cytosol]
   Genes: UGY_RS09565

160. Urea Transport via Facilitate Diffusion
   Urea [extracellular space] ⇌ Urea [cytosol]
   Genes: UGY_RS14960

161. Uridine Transport in via Proton Symport Reversible
   H+ [extracellular space] + Uridine [extracellular space] ⇌ H+ [cytosol] + Uridine [cytosol]
   Genes: UGY_RS06020

162. Uridine Transport in via Sodium Symport
   Sodium [extracellular space] + Uridine [extracellular space] → Sodium [cytosol] + Uridine [cytosol]
   Genes: UGY_RS05055

163. L-valine reversible transport via proton symport
   H+ [extracellular space] + L-valine [extracellular space] ⇌ H+ [cytosol] + L-valine [cytosol]
   Genes: UGY_RS10595 or UGY_RS04440 or UGY_RS05020

164. L-Valine Transport in via Sodium Symport
   Sodium [extracellular space] + L-valine [extracellular space] → Sodium [cytosol] + L-valine [cytosol]
   Genes: 1158525.3.187_27.peg

165. xanthine transport in via proton symport
   H+ [extracellular space] + Xanthine [extracellular space] → H+ [cytosol] + Xanthine [cytosol]
   Genes: 1158525.3.271.peg

166. zinc transport via ABC system, EC 3.6.3.5
   ATP [cytosol] + H2O [cytosol] + Zinc [extracellular space] → ADP [cytosol] + H+ [cytosol] + phosphate [cytosol] + Zinc [cytosol]
   Genes: unknown gene and UGY_RS11305 and UGY_RS11310

167. Major Facilitator (Mfs) Tcdb:2.A.18.6.3
   L-glutamate [extracellular space] + Sodium [extracellular space] → L-glutamate [cytosol] + Sodium [cytosol]
   Genes: UGY_RS15245

168. Free Diffusion
   formaldehyde [extracellular space] ⇌ formaldehyde [cytosol]

169. Major Facilitator(MFS) TCDB:2.A.1.14.6
   Chloride [extracellular space] ⇌ Chloride [cytosol]

170. Adenosylcobalamin transport via ABC system
   Adenosylcobalamin [extracellular space] + ATP [cytosol] + H2O [cytosol] → Adenosylcobalamin [cytosol] + ADP [cytosol] + H+ [cytosol] + phosphate [cytosol]
   Genes: 1158525.3.2054_55.peg or 1158525.3.469_55.peg

171. Release of B12 by SIMPle Diffusion
   Adenosylcobalamin [cytosol] → Adenosylcobalamin [extracellular space]

172. Cob(1)alamin transport via ABC system, EC 3.6.3.33
   ATP [cytosol] + Cob(I)alamin [extracellular space] + H2O [cytosol] → ADP [cytosol] + Cob(I)alamin [cytosol] + H+ [cytosol] + phosphate [cytosol]

173. Cobalamin secretion
   Cob(I)alamin [cytosol] → Cob(I)alamin [extracellular space]

174. Copper transport via ABC system, EC 3.6.3.4
   ATP [cytosol] + Cu2+ [extracellular space] + H2O [cytosol] → ADP [cytosol] + Cu2+ [cytosol] + H+ [cytosol] + phosphate [cytosol]
   Genes: UGY_RS16285

175. Copper export via ATPase, EC 3.6.3, 3.6.3.4
   ATP [cytosol] + Cu2+ [cytosol] + H2O [cytosol] → ADP [cytosol] + Cu2+ [extracellular space] + H+ [cytosol] + phosphate [cytosol]
   Genes: UGY_RS16285

176. H+/K+ Gastric/Non-Gastric P-ATPase And ABC ATPase, EC 3.6.3.10, 3.6.3.12
   ATP [cytosol] + H2O [cytosol] + potassium [extracellular space] → ADP [cytosol] + H+ [extracellular space] + potassium [cytosol] + phosphate [cytosol]
   Genes: (UGY_RS17360 or UGY_RS13935) or UGY_RS17355 or UGY_RS13930

177. potassium transport via uniport reversible (facilitated diffusion)
   potassium [extracellular space] ⇌ potassium [cytosol]

178. potassium proton antiporter irreversible
   H+ [extracellular space] + potassium [cytosol] → H+ [cytosol] + potassium [extracellular space]
   Genes: UGY_RS09010

179. ammonium transport out via K+ antiport
   potassium [cytosol] + Ammonium [extracellular space] → potassium [extracellular space] + Ammonium [cytosol]
   Genes: UGY_RS13740

180. magnesium transport via ABC system, EC 3.6.3.2
   ATP [cytosol] + H2O [cytosol] + magnesium [extracellular space] → ADP [cytosol] + H+ [cytosol] + magnesium [cytosol] + phosphate [cytosol]

181. magnesium transport in/out via permease (no H+)
   magnesium [cytosol] ⇌ magnesium [extracellular space]
   Genes: UGY_RS15255 or UGY_RS15405

182. D-ribose transport out via ABC system
   ATP [cytosol] + H2O [cytosol] + D-ribose [cytosol] → ADP [cytosol] + H+ [cytosol] + phosphate [cytosol] + D-ribose [extracellular space]
   Genes: unknown genes and UGY_RS04845 and unknown gene

183. D-ribose transport via ABC system, EC 3.6.3.17
   ATP [cytosol] + H2O [cytosol] + D-ribose [extracellular space] → ADP [cytosol] + H+ [cytosol] + phosphate [cytosol] + D-ribose [cytosol]
   Genes: unknown genes and UGY_RS04845) or UGY_RS04850

Subsystem: Transport, extracellular